One subsystem of Path2Models BMID000000141870, a genome-scale metabolic model of Bacillus cellulosilyticus (strain ATCC 21833 / DSM 2522 / FERM P-1141 / JCM 9156 / N-4): 4 reactions and 5 genes.
The model assigns no subsystems; reactions are grouped by the KEGG pathway of their KEGG reaction, so a group may be only a fragment of its pathway. Arrows are two-way because the pipeline did not curate directions.

- D-xylulose 5-phosphate(2-) <-> L-ribulose 5-phosphate(2-) in the intracellular. L-ribulose-5-phosphate 4-epimerase (EC 5.1.3.4), encoded by Bcell_1211 or MetaCyc_GHTT_1275_MONOMER. KEGG R05850.
- H2O + NADP(+) + 2,5-dioxopentanoate <-> 2 H(+) + 2-oxoglutarate + NADPH in the intracellular. 2,5-dioxopentanoate:NADP+ 5-oxidoreductase (EC 1.2.1.-, 1.2.1.26, 1.2.1.3), encoded by Bcell_0784. KEGG R00264.
- H2O + UDP-D-glucose(2-) + 2 NAD(+) <-> 3 H(+) + 2 NADH(2-) + UDP-alpha-D-glucuronate(3-) in the intracellular. UDP-glucose:NAD+ 6-oxidoreductase (EC 1.1.1.22), encoded by Bcell_3719 or MetaCyc_GHTT_3829_MONOMER. KEGG R00286.
- 3 H(+) + NADH(2-) + D-glucarate <-> D-glucurono-6,3-lactone + 2 H2O + NAD(+) in the intracellular. D-Glucuronolactone:NAD+ oxidoreductase (EC 1.2.1.3), encoded by Bcell_0784. KEGG R02957.

Subsystem: Ascorbate and aldarate metabolism